645462.3 (emmamglass/PATHGENN): Streptomycin biosynthesis
Organism: Clostridioides difficile CD196
6 reactions and 17 genes.
The model file names no subsystems; reactions are grouped by the subsystem or pathway that their identifiers have in BiGG, VMH, KEGG or MetaCyc, so a group may be only a fragment of its pathway.
The model names genes by KEGG entries, such as upv:EJN92_03410. These are probably homologs, not this organism's own genes.

reaction | equation | compartment | EC | gene rule | PMID
Hexokinase | D-Glucose + ATP <-> D-glucose-6-phosphate + ADP + H+ | cytosol | 2.7.1.1, 2.7.1.2 | upv:EJN92_03410 or mfla:GO485_10425 or aqt:FN924_15425 or pnr:AT302_01195 or masw:AM586_23275 or bce:BC0441 or cdc:CD196_2305 or tki:TKV_c10940 or plw:D5F53_09795 or myl:C3E77_01360 | -
Dttp:Alpha-D-Glucose-1-Phosphate Thymidylyltransferase | TTP + Glucose-1-phosphate <-> dTDPglucose + PPi | cytosol | 2.7.7.24 | cdc:CD196_0237 | -
Dtdp-Glucose 4,6-Dehydratase | dTDPglucose -> H2O + dTDP-4-oxo-6-deoxy-D-glucose | cytosol | 4.2.1.46 | fus:HMPREF0409_01004 or cdc:CD196_0239 | -
dTDP-4-dehydro-6-deoxy-D-glucose 3,5-epimerase | dTDP-4-oxo-6-deoxy-D-glucose <-> dTDP-4-oxo-L-rhamnose | cytosol | 5.1.3.13 | cdc:CD196_0238 | -
Dtdp-4-Dehydrorhamnose Reductase | NADPH + H+ + dTDP-4-oxo-L-rhamnose <-> dTDP-rhamnose + NADP | cytosol | 1.1.1.133 | cdc:CD196_0236 | -
myo-Inositol:NAD+ 2-oxidoreductase | L-Inositol + NAD <-> 2-Inosose + NADH + H+ | cytosol | 1.1.1.18 | phy:AJ81_08215 or str:Sterm_4008 | -

Genes: upv:EJN92_03410, mfla:GO485_10425, aqt:FN924_15425, pnr:AT302_01195, masw:AM586_23275, bce:BC0441, cdc:CD196_2305, tki:TKV_c10940, plw:D5F53_09795, myl:C3E77_01360, cdc:CD196_0238, cdc:CD196_0237, fus:HMPREF0409_01004, cdc:CD196_0239, cdc:CD196_0236, phy:AJ81_08215, str:Sterm_4008